LPlantarum (Anna-cell/mimeco): 2,4,5-trichlorophenoxyacetate degradation
Organism: an organism or community that the file does not name
3 reactions and 1 gene.

- H+ + NADH + Maleylacetate -> NAD + 3-Oxoadipate in the cytosol. 3-oxoadipate:NAD+ oxidoreductase (EC 1.3.1.32), encoded by WP_003642338.1.
- H+ + NADPH + Maleylacetate -> NADP + 3-Oxoadipate in the cytosol. 3-oxoadipate:NADP+ oxidoreductase (EC 1.3.1.32), encoded by WP_003642338.1.
- H+ + NADH + 5-Methylmaleylacetate -> NAD + 2-Methyl-3-oxoadipate in the cytosol. maleylacetate reductase (EC 1.3.1.32), encoded by WP_003642338.1.